One subsystem of AGORA2 Escherichia coli TW00353, a genome-scale metabolic model of Escherichia coli TW00353, version 2.01: 3 reactions and 2 genes.

reaction | equation | compartment | EC | gene rule | PMID
6, 7-Dihydropteridine Reductase | 6,7-dihydrobiopterin + H+ + NADH -> NAD+ + 5,6,7,8-tetrahydrobiopterin | cytosol | 1.5.1.34 | BD92_RS19765 | -
GTP Cyclohydrolase I | GTP + H2O -> 7,8-dihydroneopterin 3-triphosphate(4-) + Formate + H+ | cytosol | 3.5.4.16 | 1005564.3.2558_1.peg | -
NADPH:6, 7-Dihydropteridine Oxidoreductase Ec:1.5.1.34 | 6,7-dihydrobiopterin + H+ + NADPH -> NADP+ + 5,6,7,8-tetrahydrobiopterin | cytosol | - | BD92_RS19765 | -

Genes: BD92_RS19765, 1005564.3.2558_1.peg

Subsystem: Tetrahydrobiopterin metabolism